# Metabolic pathways - Shewanella putrefaciens 200 (part 5 of 8)
KEGG pathway shp01100
Organism: Shewanella putrefaciens 200 (Prokaryotes > Bacteria > other Gammaproteobacteria > Shewanella)
Projected from a reference pathway through KEGG orthologs, so not all of it need apply to this organism.

[Siroheme biosynthesis, glutamyl-tRNA => siroheme (module M00846, partly present)]
Step 4: Porphobilinogen <=> Hydroxymethylbilane. Reaction R00084 (Sput200_3600), as in step 5 of module M00121.
Step 5: Hydroxymethylbilane <=> Uroporphyrinogen III. Reaction R03165 (Sput200_3601), as in step 6 of module M00121.
Step 6: Uroporphyrinogen III <=> Precorrin 2. 2 S-Adenosyl-L-methionine + Uroporphyrinogen III <=> 2 S-Adenosyl-L-homocysteine + Precorrin 2 (R03194, EC 2.1.1.107). Catalysed by uroporphyrin-III C-methyltransferase: Sput200_3153; uroporphyrin-III C-methyltransferase: Sput200_3602.
Step 7: Precorrin 2 <=> Sirohydrochlorin. Precorrin 2 + NAD+ <=> Sirohydrochlorin + NADH + H+ (R03947, EC 1.3.1.76). Catalysed by precorrin-2 dehydrogenase: Sput200_2503.
Step 8: Sirohydrochlorin <=> Siroheme. Reaction R02864. No gene is listed for this step.

[PreQ1 biosynthesis, GTP => 7-Aminomethyl-7-deazaguanine (module M00988, partly present)]
Step 1: GTP <=> Formamidopyrimidine nucleoside triphosphate. Reaction R00428 (Sput200_0325), as in step 1 of module M00126.
Step 2: Formamidopyrimidine nucleoside triphosphate <=> 2,5-Diaminopyrimidine nucleoside triphosphate. Reaction R05046 (Sput200_0325), as in step 2 of module M00126.
Step 3: 2,5-Diaminopyrimidine nucleoside triphosphate <=> 2,5-Diamino-6-(5'-triphosphoryl-3',4'-trihydroxy-2'-oxopentyl)-amino-4-oxopyrimidine. Reaction R05048 (Sput200_0325), as in step 3 of module M00126.
Step 4: 2,5-Diamino-6-(5'-triphosphoryl-3',4'-trihydroxy-2'-oxopentyl)-amino-4-oxopyrimidine <=> 7,8-Dihydroneopterin 3'-triphosphate. Reaction R04639 (Sput200_0325), as in step 4 of module M00126.
Step 5: 7,8-Dihydroneopterin 3'-triphosphate <=> 6-Carboxy-5,6,7,8-tetrahydropterin. Reaction R09959. No gene is listed for this step.
Step 6: 6-Carboxy-5,6,7,8-tetrahydropterin <=> 7-Carboxy-7-carbaguanine. 6-Carboxy-5,6,7,8-tetrahydropterin <=> 7-Carboxy-7-carbaguanine + Ammonia (R10002, EC 4.3.99.3). Catalysed by 7-carboxy-7-deazaguanine synthase: Sput200_2137.
Step 7: 7-Carboxy-7-carbaguanine <=> 7-Cyano-7-carbaguanine. 2 ATP + Ammonia + 7-Carboxy-7-carbaguanine <=> 2 AMP + 2 Diphosphate + 7-Cyano-7-carbaguanine (R09978, EC 6.3.4.20). Catalysed by 7-cyano-7-deazaguanine synthase: Sput200_2138.
Step 8: 7-Cyano-7-carbaguanine <=> 7-Aminomethyl-7-carbaguanine. 7-Aminomethyl-7-carbaguanine + 2 NADP+ <=> 7-Cyano-7-carbaguanine + 2 NADPH + 2 H+ (R07605, EC 1.7.1.13). Catalysed by 7-cyano-7-deazaguanine reductase: Sput200_1338.

[De novo pyrimidine biosynthesis, glutamine (+ PRPP) => UMP (module M00051, partly present)]
Step 1: L-Glutamine <=> Carbamoyl phosphate. 2 ATP + L-Glutamine + HCO3- + H2O <=> 2 ADP + Orthophosphate + L-Glutamate + Carbamoyl phosphate (R00575, EC 6.3.5.5). Catalysed by carbamoyl-phosphate synthase large subunit: Sput200_3044; carbamoyl-phosphate synthase small subunit: Sput200_3045.
Step 2: Carbamoyl phosphate <=> N-Carbamoyl-L-aspartate. Carbamoyl phosphate + L-Aspartate <=> Orthophosphate + N-Carbamoyl-L-aspartate (R01397, EC 2.1.3.2). Catalysed by aspartate carbamoyltransferase catalytic subunit: Sput200_1125.
Step 3: N-Carbamoyl-L-aspartate <=> (S)-Dihydroorotate. (S)-Dihydroorotate + H2O <=> N-Carbamoyl-L-aspartate (R01993, EC 3.5.2.3). Catalysed by dihydroorotase: Sput200_3101.
Step 4: (S)-Dihydroorotate <=> Orotate. (S)-Dihydroorotate + Quinone <=> Orotate + Hydroquinone (R01868, EC 1.3.5.2). Catalysed by dihydroorotate dehydrogenase: Sput200_2217.
Step 5: Orotate + 5-Phospho-alpha-D-ribose 1-diphosphate <=> Orotidine 5'-phosphate. Orotidine 5'-phosphate + Diphosphate <=> Orotate + 5-Phospho-alpha-D-ribose 1-diphosphate (R01870, EC 2.4.2.10). Catalysed by orotate phosphoribosyltransferase: Sput200_0324.
Step 6: Orotidine 5'-phosphate <=> UMP. Orotidine 5'-phosphate <=> UMP + CO2 (R00965, EC 4.1.1.23). Catalysed by orotidine-5'-phosphate decarboxylase: Sput200_1972.

[Arginine biosynthesis, glutamate => acetylcitrulline => arginine (module M00845, partly present)]
Step 1: L-Glutamate <=> N-Acetyl-L-glutamate. Acetyl-CoA + L-Glutamate <=> CoA + N-Acetyl-L-glutamate (R00259, EC 2.3.1.1). Catalysed by amino-acid N-acetyltransferase: Sput200_0333.
Step 2: N-Acetyl-L-glutamate <=> N-Acetyl-L-glutamate 5-phosphate. ATP + N-Acetyl-L-glutamate <=> ADP + N-Acetyl-L-glutamate 5-phosphate (R02649, EC 2.7.2.8). Catalysed by acetylglutamate kinase: Sput200_4028.
Step 3: N-Acetyl-L-glutamate 5-phosphate <=> N-Acetyl-L-glutamate 5-semialdehyde. N-Acetyl-L-glutamate 5-semialdehyde + Orthophosphate + NADP+ <=> N-Acetyl-L-glutamate 5-phosphate + NADPH + H+ (R03443, EC 1.2.1.38). Catalysed by N-acetyl-gamma-glutamyl-phosphate reductase: Sput200_4029.
Step 4: N-Acetyl-L-glutamate 5-semialdehyde <=> N-Acetylornithine. N-Acetylornithine + 2-Oxoglutarate <=> N-Acetyl-L-glutamate 5-semialdehyde + L-Glutamate (R02283, EC 2.6.1.11). Catalysed by acetylornithine/N-succinyldiaminopimelate aminotransferase: Sput200_0576.
Step 5: N-Acetylornithine + Carbamoyl phosphate <=> N-Acetyl-L-citrulline. Reaction R07245. No gene is listed for this step.
Step 6: N-Acetyl-L-citrulline <=> L-Citrulline. Reaction R09107. No gene is listed for this step.
Step 7: L-Citrulline + L-Aspartate <=> N-(L-Arginino)succinate. Reaction R01954 (Sput200_4026), as in step 2 of module M00844.
Step 8: N-(L-Arginino)succinate <=> L-Arginine + Fumarate. Reaction R01086 (Sput200_4025), as in step 3 of module M00844.

[Pantothenate biosynthesis, valine/L-aspartate => pantothenate (module M00119, partly present)]
Step 1: L-Valine <=> 3-Methyl-2-oxobutanoic acid. Reaction R01214 (Sput200_3661), as in step 5 of module M00019.
Step 2: 3-Methyl-2-oxobutanoic acid <=> 2-Dehydropantoate. 5,10-Methylenetetrahydrofolate + 3-Methyl-2-oxobutanoic acid + H2O <=> Tetrahydrofolate + 2-Dehydropantoate (R01226, EC 2.1.2.11). Catalysed by 3-methyl-2-oxobutanoate hydroxymethyltransferase: Sput200_3242.
Step 3: 2-Dehydropantoate <=> (R)-Pantoate. (R)-Pantoate + NADP+ <=> 2-Dehydropantoate + NADPH + H+ (R02472, EC 1.1.1.169). Catalysed by 2-dehydropantoate 2-reductase: Sput200_0807.
Step 4: New starting compound: L-Aspartate <=> beta-Alanine. L-Aspartate <=> beta-Alanine + CO2 (R00489, EC 4.1.1.11). Catalysed by aspartate 1-decarboxylase: Sput200_1479.
Step 5: (R)-Pantoate + beta-Alanine <=> Pantothenate. ATP + (R)-Pantoate + beta-Alanine <=> AMP + Diphosphate + Pantothenate (R02473, EC 6.3.2.1). Catalysed by pantoate--beta-alanine ligase: Sput200_3243.

[Arginine succinyltransferase pathway, arginine => glutamate (module M00879, partly present)]
Step 1: L-Arginine <=> N2-Succinyl-L-arginine. Succinyl-CoA + L-Arginine <=> CoA + N2-Succinyl-L-arginine (R00832, EC 2.3.1.109). Catalysed by arginine N-succinyltransferase: Sput200_0577.
Step 2: N2-Succinyl-L-arginine <=> N2-Succinyl-L-ornithine. N2-Succinyl-L-arginine + 2 H2O <=> N2-Succinyl-L-ornithine + CO2 + 2 Ammonia (R04189, EC 3.5.3.23). Catalysed by succinylarginine dihydrolase: Sput200_2274.
Step 3: N2-Succinyl-L-ornithine <=> N-Succinyl-L-glutamate 5-semialdehyde. Reaction R04217. No gene is listed for this step.
Step 4: N-Succinyl-L-glutamate 5-semialdehyde <=> N-Succinyl-L-glutamate. N-Succinyl-L-glutamate 5-semialdehyde + NAD+ + H2O <=> N-Succinyl-L-glutamate + NADH + H+ (R05049, EC 1.2.1.71). Catalysed by succinylglutamic semialdehyde dehydrogenase: Sput200_0578.
Step 5: N-Succinyl-L-glutamate <=> L-Glutamate. N-Succinyl-L-glutamate + H2O <=> L-Glutamate + Succinate (R00411, EC 3.5.1.96). Catalysed by succinylglutamate desuccinylase: Sput200_2107.

[Adenine ribonucleotide degradation, AMP => Urate (module M00958, partly present)]
Step 1: AMP <=> IMP. Reaction R00181. No gene is listed for this step.
Step 2: IMP <=> Inosine. IMP + H2O <=> Inosine + Orthophosphate (R01126, EC 3.1.3.5, 3.1.3.-). Catalysed by 5'-nucleotidase: Sput200_2798; 5'-nucleotidase: Sput200_1611; 5'/3'-nucleotidase: Sput200_2890; 5'-nucleotidase / UDP-sugar diphosphatase: Sput200_2337; GMP/IMP 5'-nucleotidase: Sput200_0402.
Step 3: From the substrate of step 1: AMP <=> Adenosine. AMP + H2O <=> Adenosine + Orthophosphate (R00183, EC 3.1.3.5). Catalysed by 5'-nucleotidase: Sput200_2798; 5'-nucleotidase: Sput200_1611; 5'/3'-nucleotidase: Sput200_2890; 5'-nucleotidase / UDP-sugar diphosphatase: Sput200_2337.
Step 4: Adenosine <=> Inosine. Adenosine + H2O <=> Inosine + Ammonia (R01560, EC 3.5.4.4). Catalysed by adenosine deaminase: Sput200_0038; purine-nucleoside/S-methyl-5'-thioadenosine phosphorylase / adenosine deaminase: Sput200_1022.
Step 5: Inosine <=> Hypoxanthine. Inosine + Orthophosphate <=> Hypoxanthine + alpha-D-Ribose 1-phosphate (R01863, EC 2.4.2.1). Catalysed by purine-nucleoside phosphorylase: Sput200_1676, Sput200_2962; purine-nucleoside/S-methyl-5'-thioadenosine phosphorylase / adenosine deaminase: Sput200_1022; purine/pyrimidine-nucleoside phosphorylase: Sput200_0237.
Step 6: Hypoxanthine <=> Xanthine. Reaction R01768 or R01769. No gene is listed for this step.
Step 7: Xanthine <=> Urate. Reaction R02103 or R02107. No gene is listed for this step.

[GABA (gamma-Aminobutyrate) shunt (module M00027, partly present)]
Step 1: L-Glutamate <=> 4-Aminobutanoate. Reaction R00261. No gene is listed for this step.
Step 2: 4-Aminobutanoate <=> Succinate semialdehyde. 4-Aminobutanoate + 2-Oxoglutarate <=> Succinate semialdehyde + L-Glutamate (R01648, EC 2.6.1.19). Catalysed by 4-aminobutyrate aminotransferase / (S)-3-amino-2-methylpropionate transaminase / 5-aminovalerate transaminase: Sput200_1105.
Step 3: Succinate semialdehyde <=> Succinate. Succinate semialdehyde + NAD+ + H2O <=> Succinate + NADH + H+ (R00713, EC 1.2.1.16). Catalysed by succinate-semialdehyde dehydrogenase / glutarate-semialdehyde dehydrogenase: Sput200_1104, Sput200_3052, Sput200_3827. Alternatively: Succinate semialdehyde + NADP+ + H2O <=> Succinate + NADPH + H+ (R00714, EC 1.2.1.16, 1.2.1.79). Catalysed by succinate-semialdehyde dehydrogenase / glutarate-semialdehyde dehydrogenase: Sput200_1104, Sput200_3052, Sput200_3827.

[GABA biosynthesis, prokaryotes, putrescine => GABA (module M00136, partly present)]
Step 1: Putrescine <=> gamma-L-Glutamylputrescine. Reaction R07414. No gene is listed for this step.
Step 2: gamma-L-Glutamylputrescine <=> gamma-Glutamyl-gamma-aminobutyraldehyde. gamma-L-Glutamylputrescine + H2O + Oxygen <=> gamma-Glutamyl-gamma-aminobutyraldehyde + Ammonia + Hydrogen peroxide (R07415, EC 1.4.3.-). Catalysed by gamma-glutamylputrescine oxidase: Sput200_1093, Sput200_1103, Sput200_1834.
Step 3: gamma-Glutamyl-gamma-aminobutyraldehyde <=> 4-(L-gamma-Glutamylamino)butanoate. gamma-Glutamyl-gamma-aminobutyraldehyde + NAD+ + H2O <=> 4-(L-gamma-Glutamylamino)butanoate + NADH + H+ (R07417, EC 1.2.1.99). Catalysed by 4-(gamma-glutamylamino)butanal dehydrogenase: Sput200_1086. Alternatively: gamma-Glutamyl-gamma-aminobutyraldehyde + NADP+ + H2O <=> 4-(L-gamma-Glutamylamino)butanoate + NADPH + H+ (R07418, EC 1.2.1.99). Catalysed by 4-(gamma-glutamylamino)butanal dehydrogenase: Sput200_1086.
Step 4: 4-(L-gamma-Glutamylamino)butanoate <=> 4-Aminobutanoate. Reaction R07419. No gene is listed for this step.

[ADP-LDmanHep biosynthesis, sedoheptulose-7P => ADP-LDmanHep (module M00064, partly present)]
Step 1: Sedoheptulose 7-phosphate <=> D-glycero-beta-D-manno-Heptose 7-phosphate. Reaction R05645. No gene is listed for this step.
Step 2: D-glycero-beta-D-manno-Heptose 7-phosphate <=> D-glycero-beta-D-manno-Heptose 1,7-bisphosphate. ATP + D-glycero-beta-D-manno-Heptose 7-phosphate <=> ADP + D-glycero-beta-D-manno-Heptose 1,7-bisphosphate (R05646, EC 2.7.1.167). Catalysed by D-beta-D-heptose 7-phosphate kinase / D-beta-D-heptose 1-phosphate adenosyltransferase: Sput200_3178.
Step 3: D-glycero-beta-D-manno-Heptose 1,7-bisphosphate <=> D-glycero-beta-D-manno-Heptose 1-phosphate. D-glycero-beta-D-manno-Heptose 1,7-bisphosphate + H2O <=> D-glycero-beta-D-manno-Heptose 1-phosphate + Orthophosphate (R05647, EC 3.1.3.82). Catalysed by D-glycero-D-manno-heptose 1,7-bisphosphate phosphatase: Sput200_2378.
Step 4: D-glycero-beta-D-manno-Heptose 1-phosphate <=> ADP-D-glycero-beta-D-manno-heptose. ATP + D-glycero-beta-D-manno-Heptose 1-phosphate <=> Diphosphate + ADP-D-glycero-beta-D-manno-heptose (R05644, EC 2.7.7.70). Catalysed by D-beta-D-heptose 7-phosphate kinase / D-beta-D-heptose 1-phosphate adenosyltransferase: Sput200_3178.
Step 5: ADP-D-glycero-beta-D-manno-heptose <=> ADP-L-glycero-beta-D-manno-heptose. Reaction R05176. No gene is listed for this step.

[Isoleucine biosynthesis, pyruvate => 2-oxobutanoate (module M00535, partly present)]
Step 1: Pyruvate <=> (R)-2-Methylmalate. Reaction R07399. No gene is listed for this step.
Step 2: (R)-2-Methylmalate <=> 2-Methylmaleate. (R)-2-Methylmalate <=> 2-Methylmaleate + H2O (R03896, EC 4.2.1.35). Catalysed by 3-isopropylmalate/(R)-2-methylmalate dehydratase large subunit: Sput200_0341; 3-isopropylmalate/(R)-2-methylmalate dehydratase small subunit: Sput200_0342.
Step 3: 2-Methylmaleate <=> D-erythro-3-Methylmalate. 2-Methylmaleate + H2O <=> D-erythro-3-Methylmalate (R03898, EC 4.2.1.35). Catalysed by 3-isopropylmalate/(R)-2-methylmalate dehydratase large subunit: Sput200_0341; 3-isopropylmalate/(R)-2-methylmalate dehydratase small subunit: Sput200_0342.
Step 4: D-erythro-3-Methylmalate <=> 2-Oxobutanoate. 2-Oxobutanoate + CO2 + NADH + H+ <=> D-erythro-3-Methylmalate + NAD+ (R00994, EC 1.1.1.85). Catalysed by 3-isopropylmalate dehydrogenase: Sput200_0340.

[Galactose degradation, Leloir pathway, galactose => alpha-D-glucose-1P (module M00632, partly present)]
Step 1: D-Galactose <=> alpha-D-Galactose (R10619, EC 5.1.3.3). Catalysed by aldose 1-epimerase: Sput200_1950, Sput200_3384.
Step 2: alpha-D-Galactose <=> alpha-D-Galactose 1-phosphate. ATP + alpha-D-Galactose <=> ADP + alpha-D-Galactose 1-phosphate (R01092, EC 2.7.1.6). Catalysed by galactokinase: Sput200_3383.
Step 3: alpha-D-Galactose 1-phosphate + UDP-glucose <=> UDP-alpha-D-galactose + D-Glucose 1-phosphate. Reaction R00955. No gene is listed for this step.
Step 4: UDP-alpha-D-galactose <=> UDP-glucose. UDP-glucose <=> UDP-alpha-D-galactose (R00291, EC 5.1.3.2). Catalysed by UDP-glucose 4-epimerase: Sput200_1399.

[Dissimilatory nitrate reduction, nitrate => ammonia (module M00530, partly present)]
Step 1: Nitrate <=> Nitrite. Nitrite + Acceptor + H2O <=> Nitrate + Reduced acceptor (R00798, EC 1.7.99.-). Catalysed by nitrate reductase (cytochrome): Sput200_2088, Sput200_3259; nitrate reductase (cytochrome), electron transfer subunit: Sput200_2087, Sput200_3262. Alternatively: 2 Ferrocytochrome + Nitrate <=> 2 Ferricytochrome + Nitrite + H2O (R03071, EC 1.9.6.1). Catalysed by nitrate reductase (cytochrome): Sput200_2088, Sput200_3259.
Step 2: Nitrite <=> Ammonia. Ammonia + 2 H2O + 6 Ferricytochrome c <=> Nitrite + 6 Ferrocytochrome c + 6 H+ (R05712, EC 1.7.2.2). Catalysed by nitrite reductase (cytochrome c-552): Sput200_0617, Nitrite reductase (cytochrome (Sput200_2562), Nitrite reductase (cytochrome (Sput200_3617).

[Fatty acid biosynthesis, initiation (module M00082, partly present)]
Step 1: Acetyl-CoA <=> Malonyl-CoA. Reaction R00742. No gene is listed for this step.
Step 2: Malonyl-CoA <=> Malonyl-[acyl-carrier protein]. Malonyl-CoA + Acyl-carrier protein <=> CoA + Malonyl-[acyl-carrier protein] (R01626, EC 2.3.1.39). Catalysed by [acyl-carrier-protein] S-malonyltransferase: Sput200_1598.
Step 3: From the substrate of step 1: Acetyl-CoA <=> Acetyl-[acyl-carrier protein]. Reaction R01624. No gene is listed for this step.
Step 4: Acetyl-[acyl-carrier protein] + Malonyl-[acyl-carrier protein] <=> Acetoacetyl-[acp]. Reaction R04355 (Sput200_0299, Sput200_2468, Sput200_0296, Sput200_1601), as in step 1 of module M00083.
- Alternative to steps 3-4: Acetyl-CoA + Malonyl-[acyl-carrier protein] <=> Acetoacetyl-[acp]. Acetyl-CoA + Malonyl-[acyl-carrier protein] <=> Acetoacetyl-[acp] + CoA + CO2 (R10707, EC 2.3.1.180). Catalysed by 3-oxoacyl-[acyl-carrier-protein] synthase III: Sput200_1597, Sput200_2380.

[Cysteine biosynthesis, methionine => cysteine (module M00609, partly present)]
Step 1: L-Methionine <=> S-Adenosyl-L-methionine. Reaction R00177 (Sput200_0867), as in step 1 of module M00034.
Step 2: S-Adenosyl-L-methionine <=> S-Adenosyl-L-homocysteine. Reaction R10404. No gene is listed for this step.
Step 3: S-Adenosyl-L-homocysteine <=> S-Ribosyl-L-homocysteine. S-Adenosyl-L-homocysteine + H2O <=> S-Ribosyl-L-homocysteine + Adenine (R00194, EC 3.2.2.9). Catalysed by adenosylhomocysteine nucleosidase: Sput200_1139.
Step 4: S-Ribosyl-L-homocysteine <=> L-Homocysteine. S-Ribosyl-L-homocysteine <=> (S)-4,5-Dihydroxypentane-2,3-dione + L-Homocysteine (R01291, EC 4.4.1.21). Catalysed by S-ribosylhomocysteine lyase: Sput200_0935.
Step 5: L-Homocysteine <=> L-Cystathionine. Reaction R10305. No gene is listed for this step.
Step 6: L-Cystathionine <=> L-Cysteine. Reaction R01001. No gene is listed for this step.

[Thiamine salvage pathway, HMP/HET => TMP (module M00899, partly present)]
Step 1: 5-(2-Hydroxyethyl)-4-methylthiazole <=> 4-Methyl-5-(2-phosphooxyethyl)thiazole. Reaction R04448. No gene is listed for this step.
Step 2: New starting compound: 4-Amino-5-hydroxymethyl-2-methylpyrimidine <=> 4-Amino-2-methyl-5-(phosphooxymethyl)pyrimidine. ATP + 4-Amino-5-hydroxymethyl-2-methylpyrimidine <=> ADP + 4-Amino-2-methyl-5-(phosphooxymethyl)pyrimidine (R03471, EC 2.7.1.49). Catalysed by hydroxymethylpyrimidine kinase / phosphomethylpyrimidine kinase / thiamine-phosphate diphosphorylase: Sput200_2067.
Step 3: 4-Amino-2-methyl-5-(phosphooxymethyl)pyrimidine <=> 4-Amino-5-hydroxymethyl-2-methylpyrimidine diphosphate. Reaction R04509 (Sput200_2067), as in step 7 of module M00127.
Step 4: 4-Amino-5-hydroxymethyl-2-methylpyrimidine diphosphate + 4-Methyl-5-(2-phosphooxyethyl)thiazole <=> Thiamin monophosphate. 4-Amino-5-hydroxymethyl-2-methylpyrimidine diphosphate + 4-Methyl-5-(2-phosphooxyethyl)thiazole <=> Diphosphate + Thiamin monophosphate (R03223, EC 2.5.1.3). Catalysed by hydroxymethylpyrimidine kinase / phosphomethylpyrimidine kinase / thiamine-phosphate diphosphorylase: Sput200_2067.

[C10-C20 isoprenoid biosynthesis, bacteria (module M00364, partly present)]
Step 1: Dimethylallyl diphosphate + Isopentenyl diphosphate <=> Geranyl diphosphate. Dimethylallyl diphosphate + Isopentenyl diphosphate <=> Diphosphate + Geranyl diphosphate (R01658, EC 2.5.1.1). Catalysed by farnesyl diphosphate synthase: Sput200_1282.
Step 2: Geranyl diphosphate + Isopentenyl diphosphate <=> trans,trans-Farnesyl diphosphate. Geranyl diphosphate + Isopentenyl diphosphate <=> Diphosphate + trans,trans-Farnesyl diphosphate (R02003, EC 2.5.1.10). Catalysed by farnesyl diphosphate synthase: Sput200_1282.
Step 3: trans,trans-Farnesyl diphosphate + Isopentenyl diphosphate <=> Geranylgeranyl diphosphate. Reaction R02061. No gene is listed for this step.

[Glycogen degradation, glycogen => glucose-6P (module M00855, partly present)]
Step 1: Starch <=> D-Glucose 1-phosphate. Starch + Orthophosphate <=> Amylose + D-Glucose 1-phosphate (R02111, EC 2.4.1.1). Catalysed by glycogen phosphorylase: Sput200_1258; 4-alpha-glucanotransferase: Sput200_1255.
Step 2: D-Glucose 1-phosphate <=> D-Glucose 6-phosphate (R08639, EC 5.4.2.2). Catalysed by phosphoglucomutase: Sput200_2109.

[Guanine ribonucleotide degradation, GMP => Urate (module M00959, partly present)]
Step 1: GMP <=> Guanosine. GMP + H2O <=> Guanosine + Orthophosphate (R01227, EC 3.1.3.5, 3.1.3.-). Catalysed by 5'-nucleotidase: Sput200_2798; 5'-nucleotidase: Sput200_1611; 5'/3'-nucleotidase: Sput200_2890; 5'-nucleotidase / UDP-sugar diphosphatase: Sput200_2337; GMP/IMP 5'-nucleotidase: Sput200_0402.
Step 2: Guanosine <=> Guanine. Guanosine + Orthophosphate <=> Guanine + alpha-D-Ribose 1-phosphate (R02147, EC 2.4.2.1). Catalysed by purine-nucleoside phosphorylase: Sput200_1676, Sput200_2962; purine-nucleoside/S-methyl-5'-thioadenosine phosphorylase / adenosine deaminase: Sput200_1022; purine/pyrimidine-nucleoside phosphorylase: Sput200_0237.
Step 3: Guanine <=> Xanthine. Reaction R01676. No gene is listed for this step.
Step 4: Xanthine <=> Urate. Reaction R02103 or R02107. No gene is listed for this step.

[Further reactions]
- 3-Hydroxypropionyl-CoA <=> Propenoyl-CoA. 3-Hydroxypropionyl-CoA <=> Propenoyl-CoA + H2O (R03045, EC 4.2.1.17). Catalysed by 3-hydroxyacyl-CoA dehydrogenase / enoyl-CoA hydratase / 3-hydroxybutyryl-CoA epimerase: Sput200_2483; 3-hydroxyacyl-CoA dehydrogenase / enoyl-CoA hydratase / 3-hydroxybutyryl-CoA epimerase / enoyl-CoA isomerase: Sput200_0013.
- Acetaldehyde <=> Acetyl-CoA. Acetaldehyde + CoA + NAD+ <=> Acetyl-CoA + NADH + H+ (R00228, EC 1.2.1.10). Catalysed by acetaldehyde dehydrogenase / alcohol dehydrogenase: Sput200_2181.
- 3-Oxo-OPC8-CoA <=> OPC6-CoA. OPC6-CoA + Acetyl-CoA <=> CoA + 3-Oxo-OPC8-CoA (R07891, EC 2.3.1.16). Catalysed by acetyl-CoA acyltransferase: Sput200_0012, Sput200_2484.
- 3-Oxo-OPC6-CoA <=> OPC4-CoA. OPC4-CoA + Acetyl-CoA <=> CoA + 3-Oxo-OPC6-CoA (R07895, EC 2.3.1.16). Catalysed by acetyl-CoA acyltransferase: Sput200_0012, Sput200_2484.
- 3-Oxo-OPC4-CoA <=> (+)-7-Isojasmonic acid CoA. (+)-7-Isojasmonic acid CoA + Acetyl-CoA <=> CoA + 3-Oxo-OPC4-CoA (R07899, EC 2.3.1.16). Catalysed by acetyl-CoA acyltransferase: Sput200_0012, Sput200_2484.
- 2-Oxoglutarate <=> L-Glutamate. L-Glutamate + NADP+ + H2O <=> 2-Oxoglutarate + Ammonia + NADPH + H+ (R00248, EC 1.4.1.13). Catalysed by glutamate synthase (NADPH) large chain: Sput200_1141; glutamate synthase (NADPH) small chain: Sput200_1140.
- trans-Anhydromevalonate 5-phosphate <=> Isopentenyl phosphate. trans-Anhydromevalonate 5-phosphate <=> Isopentenyl phosphate + CO2 (R12895, EC 4.1.1.126). Catalysed by flavin prenyltransferase: Sput200_0819.
- Phosphoenolpyruvate <=> Pyruvate. ATP + Pyruvate <=> ADP + Phosphoenolpyruvate (R00200, EC 2.7.1.40). Catalysed by pyruvate kinase: Sput200_2127.
- 5-Aminopentanoate <=> 5-Oxopentanoate. 5-Aminopentanoate + 2-Oxoglutarate <=> 5-Oxopentanoate + L-Glutamate (R02274, EC 2.6.1.48). Catalysed by 4-aminobutyrate aminotransferase / (S)-3-amino-2-methylpropionate transaminase / 5-aminovalerate transaminase: Sput200_1105.
- 5-Oxopentanoate <=> Glutarate. 5-Oxopentanoate + NAD+ + H2O <=> Glutarate + NADH + H+ (R02401, EC 1.2.1.20). Catalysed by succinate-semialdehyde dehydrogenase / glutarate-semialdehyde dehydrogenase: Sput200_1104, Sput200_3052, Sput200_3827.
- Hydrogenobyrinate a,c diamide <=> Cob(II)yrinate a,c diamide. Hydrogenobyrinate a,c diamide + Cobalt ion + ATP + H2O <=> Cob(II)yrinate a,c diamide + Orthophosphate + ADP + H+ (R05227, EC 6.6.1.2). Catalysed by cobaltochelatase CobN: Sput200_2366; cobaltochelatase CobS: Sput200_3896.
- Uridine <=> alpha-D-Ribose 1-phosphate. Uridine + Orthophosphate <=> Uracil + alpha-D-Ribose 1-phosphate (R01876, EC 2.4.2.2, 2.4.2.3). Catalysed by uridine phosphorylase: Sput200_0467; purine/pyrimidine-nucleoside phosphorylase: Sput200_0237.
- 5-Carboxy-2-pentenoyl-CoA <=> (3S)-3-Hydroxyadipyl-CoA. 5-Carboxy-2-pentenoyl-CoA + H2O <=> (3S)-3-Hydroxyadipyl-CoA (R06942, EC 4.2.1.17). Catalysed by 3-hydroxyacyl-CoA dehydrogenase / enoyl-CoA hydratase / 3-hydroxybutyryl-CoA epimerase: Sput200_2483; 3-hydroxyacyl-CoA dehydrogenase / enoyl-CoA hydratase / 3-hydroxybutyryl-CoA epimerase / enoyl-CoA isomerase: Sput200_0013.
- (3S)-3-Hydroxyadipyl-CoA <=> 3-Oxoadipyl-CoA. (3S)-3-Hydroxyadipyl-CoA + NAD+ <=> 3-Oxoadipyl-CoA + NADH + H+ (R06941, EC 1.1.1.35). Catalysed by 3-hydroxyacyl-CoA dehydrogenase / enoyl-CoA hydratase / 3-hydroxybutyryl-CoA epimerase: Sput200_2483; 3-hydroxyacyl-CoA dehydrogenase / enoyl-CoA hydratase / 3-hydroxybutyryl-CoA epimerase / enoyl-CoA isomerase: Sput200_0013.
- 3-Oxoadipyl-CoA <=> Succinyl-CoA. Succinyl-CoA + Acetyl-CoA <=> CoA + 3-Oxoadipyl-CoA (R00829, EC 2.3.1.16). Catalysed by acetyl-CoA acyltransferase: Sput200_0012, Sput200_2484.
- Coproporphyrin III <=> Fe-coproporphyrin III. Fe-coproporphyrin III + 2 H+ <=> Coproporphyrin III + Fe2+ (R11329, EC 4.99.1.9). Catalysed by protoporphyrin/coproporphyrin ferrochelatase: Sput200_2322, Sput200_2820.
- 3-Hydroxy-L-kynurenine <=> 3-Hydroxyanthranilate. 3-Hydroxy-L-kynurenine + H2O <=> 3-Hydroxyanthranilate + L-Alanine (R02668, EC 3.7.1.3). Catalysed by kynureninase: Sput200_0266.
- D-Mannose 6-phosphate <=> D-Mannose 1-phosphate (R01818, EC 5.4.2.8). Catalysed by phosphomannomutase: Sput200_1466.
- Oxaloacetate <=> L-Aspartate. L-Aspartate + 2-Oxoglutarate <=> Oxaloacetate + L-Glutamate (R00355, EC 2.6.1.1). Catalysed by aspartate aminotransferase: Sput200_1965.
- Pyruvate <=> L-Alanine. L-Alanine + 2-Oxoglutarate <=> Pyruvate + L-Glutamate (R00258, EC 2.6.1.2). Catalysed by alanine-synthesizing transaminase: Sput200_2119.
- Anthraniloyl-CoA <=> 2-Methylquinolin-4-ol. Anthraniloyl-CoA + 2 Malonyl-CoA <=> 2-Methylquinolin-4-ol + 3 CO2 + 3 CoA (R12049, EC 2.3.1.-). Catalysed by acyl carrier protein: Sput200_0310, Sput200_0311, Sput200_1600.
- Indoleglycerol phosphate <=> Indole. Indoleglycerol phosphate <=> Indole + D-Glyceraldehyde 3-phosphate (R02340, EC 4.2.1.20). Catalysed by tryptophan synthase alpha chain: Sput200_2436; tryptophan synthase beta chain: Sput200_2435.
- Nitric oxide <=> Nitrous oxide. 2 Nitric oxide + 2 Ferrocytochrome c + 2 H+ <=> Nitrous oxide + 2 Ferricytochrome c + H2O (R00294, EC 1.7.2.5). Catalysed by nitric oxide reductase subunit B: Sput200_3181.
- Acetate <=> Acetyl-CoA. ATP + Acetate + CoA <=> AMP + Diphosphate + Acetyl-CoA (R00235, EC 6.2.1.1). Catalysed by acetyl-CoA synthetase: Sput200_2375.
- 5,10-Methylenetetrahydrofolate <=> 5-Methyltetrahydrofolate. 5-Methyltetrahydrofolate + NAD+ <=> 5,10-Methylenetetrahydrofolate + NADH + H+ (R07168, EC 1.5.1.54). Catalysed by methylenetetrahydrofolate reductase (NADH): Sput200_0549.
- Thiamin monophosphate <=> Thiamine. Thiamin monophosphate + H2O <=> Thiamine + Orthophosphate (R02135, EC 3.1.3.1, 3.1.3.100). Catalysed by alkaline phosphatase: Sput200_3297; ribosome biogenesis GTPase / thiamine phosphate phosphatase: Sput200_3415.
- Starch <=> Maltodextrin. Starch + n H2O <=> (n+1) Maltodextrin (R11261, EC 3.2.1.68). Catalysed by isoamylase: Sput200_1257.
- L-Threonine <=> 2-Oxobutanoate. L-Threonine <=> 2-Oxobutanoate + Ammonia (R00996, EC 4.3.1.19). Catalysed by threonine dehydratase: Sput200_3624.
- (Gal)1 (GlcNAc)2 (S)1 <=> (Gal)1 (GlcNAc)1 (S)1. G13074 + H2O <=> G01391 + N-Acetyl-D-glucosamine (R07809, EC 3.2.1.52). Catalysed by hexosaminidase: Sput200_1075.
- (Gal)1 (GlcNAc)2 (S)2 <=> (Gal)1 (GlcNAc)1 (S)1. G13073 + H2O <=> G01391 + N-Acetyl-D-glucosamine 6-sulfate (R07810, EC 3.2.1.52). Catalysed by hexosaminidase: Sput200_1075.
- Ammonia <=> L-Glutamine. ATP + L-Glutamate + Ammonia <=> ADP + Orthophosphate + L-Glutamine (R00253, EC 6.3.1.2). Catalysed by glutamine synthetase: Sput200_0276, Sput200_1098.
- (2R)-3-Sulfolactate <=> 3-Sulfopyruvate. (2R)-3-Sulfolactate + NAD+ <=> 3-Sulfopyruvate + NADH + H+ (R07136, EC 1.1.1.37). Catalysed by malate dehydrogenase: Sput200_3353.
- 3-Oxopropanoate <=> Acetyl-CoA. 3-Oxopropanoate + CoA + NAD+ <=> Acetyl-CoA + CO2 + NADH + H+ (R00705, EC 1.2.1.18, 1.2.1.27). Catalysed by malonate-semialdehyde dehydrogenase (acetylating) / methylmalonate-semialdehyde dehydrogenase: Sput200_1084, Sput200_1413.
- 3-Oxopropanoate <=> Acetyl-CoA. 3-Oxopropanoate + CoA + NADP+ <=> Acetyl-CoA + CO2 + NADPH + H+ (R00706, EC 1.2.1.18). Catalysed by malonate-semialdehyde dehydrogenase (acetylating) / methylmalonate-semialdehyde dehydrogenase: Sput200_1084, Sput200_1413.
- O-Phospho-L-homoserine <=> L-Threonine. O-Phospho-L-homoserine + H2O <=> L-Threonine + Orthophosphate (R01466, EC 4.2.3.1). Catalysed by threonine synthase: Sput200_2870.
- Reduced FMN <=> FMN. Reduced FMN + NAD+ <=> FMN + NADH + H+ (R05705, EC 1.5.1.41). Catalysed by NAD(P)H-flavin reductase: Sput200_3479.
- L-Ribulose 5-phosphate <=> D-Xylulose 5-phosphate (R05850, EC 5.1.3.4). Catalysed by L-ribulose-5-phosphate 4-epimerase: Sput200_1943.
- 1-Dephospho-KDO2-lipid A <=> 1-PEtN-KDO2-lipid A. Phosphatidylethanolamine + 1-Dephospho-KDO2-lipid A <=> Diacylglycerol + 1-PEtN-KDO2-lipid A (R12202, EC 2.7.8.43). Catalysed by lipid A ethanolaminephosphotransferase: Sput200_1913.
- L-Serine <=> Pyruvate. L-Serine <=> Pyruvate + Ammonia (R00220, EC 4.3.1.17, 4.3.1.19). Catalysed by L-serine dehydratase: Sput200_1839; threonine dehydratase: Sput200_3624.
- 8-Amino-7-(carboxyamino)nonanoate <=> Dethiobiotin. 8-Amino-7-(carboxyamino)nonanoate + ATP <=> Dethiobiotin + ADP + Orthophosphate (R12934, EC 6.3.3.3). Catalysed by dethiobiotin synthetase: Sput200_2368.
- UDP-2-acetamido-3-amino-2,3-dideoxy-alpha-D-glucuronate <=> UDP-2,3-diacetamido-2,3-dideoxy-alpha-D-glucuronate. Acetyl-CoA + UDP-2-acetamido-3-amino-2,3-dideoxy-alpha-D-glucuronate <=> CoA + UDP-2,3-diacetamido-2,3-dideoxy-alpha-D-glucuronate (R10100, EC 2.3.1.201). Catalysed by UDP-2-acetamido-3-amino-2,3-dideoxy-glucuronate N-acetyltransferase: Sput200_0060.
- Decaprenol phosphate + UDP-N-acetyl-D-glucosamine <=> GlcNAc-pyrophosphoryldecaprenol. UDP-N-acetyl-D-glucosamine + Decaprenol phosphate <=> UMP + GlcNAc-pyrophosphoryldecaprenol (R12075, EC 2.7.8.35). Catalysed by UDP-GlcNAc:undecaprenyl-phosphate/decaprenyl-phosphate GlcNAc-1-phosphate transferase: Sput200_2684, Sput200_2685.
- S-Adenosyl-L-methionine <=> S-Adenosyl-L-homocysteine. S-Adenosyl-L-methionine + DNA cytosine <=> S-Adenosyl-L-homocysteine + 5-Methylcytosine in DNA (R04858, EC 2.1.1.37). Catalysed by DNA (cytosine-5)-methyltransferase 1: Sput200_3841.
- 1D-myo-Inositol 3-phosphate <=> myo-Inositol. 1D-myo-Inositol 3-phosphate + H2O <=> myo-Inositol + Orthophosphate (R01187, EC 3.1.3.25). Catalysed by myo-inositol-1(or 4)-monophosphatase: Sput200_1855.
- L-Arginine <=> Agmatine. L-Arginine <=> Agmatine + CO2 (R00566, EC 4.1.1.19). Catalysed by arginine decarboxylase: Sput200_1666.
- (S)-Malate <=> Pyruvate + CO2. (S)-Malate + NADP+ <=> Pyruvate + CO2 + NADPH + H+ (R00216, EC 1.1.1.40). Catalysed by malate dehydrogenase (oxaloacetate-decarboxylating)(NADP+): Sput200_0479.
- sn-Glycerol 3-phosphate <=> 1-Acyl-sn-glycerol 3-phosphate. sn-Glycerol 3-phosphate + Acyl-CoA <=> 1-Acyl-sn-glycerol 3-phosphate + CoA (R00851, EC 2.3.1.15). Catalysed by glycerol-3-phosphate O-acyltransferase: Sput200_0145.
- 1-Acyl-sn-glycerol 3-phosphate <=> Phosphatidate. Phosphatidate + CoA <=> 1-Acyl-sn-glycerol 3-phosphate + Acyl-CoA (R02241, EC 2.3.1.51). Catalysed by 1-acyl-sn-glycerol-3-phosphate acyltransferase: Sput200_3435.
- (S)-1-Pyrroline-5-carboxylate <=> L-Proline. L-Proline + NAD+ <=> (S)-1-Pyrroline-5-carboxylate + NADH + H+ (R01248, EC 1.5.1.2). Catalysed by pyrroline-5-carboxylate reductase: Sput200_2825.
